Riboflavin metabolism in Levilactobacillus zymae DSM 19395
Subsystem of Lactobacillus zymae DSM 19395 (Tjmoutinho/Lactobacillus), a genome-scale metabolic model of Levilactobacillus zymae DSM 19395. It holds 8 reactions and 6 genes.
The model file names no subsystems; reactions are grouped by the subsystem or pathway that their identifiers have in BiGG, VMH, KEGG or MetaCyc, so a group may be only a fragment of its pathway.

reaction | equation | compartment | EC | gene rule | PMID
D-ribulose 5-phosphate formate-lyase (L-3,4-dihydroxybutan-2-one 4-phosphate-forming) | D-Ribulose5-phosphate => Formate + H+ + 3-4-dihydroxy-2-butanone4-phosphate | cytosol | 4.1.99.12 | 1423817_._3_._peg_._749 and 1423817_._3_._peg_._749 | -
5-amino-6-(D-ribitylamino)uracil butanedionetransferase | 4--1-D-Ribitylamino-5-aminouracil + 3-4-dihydroxy-2-butanone4-phosphate <=> 2 H2O + Phosphate + H+ + 6-7-Dimethyl-8--1-D-ribityllumazine | cytosol | 2.5.1.78 | 1423817_._3_._peg_._750 | -
6,7-Dimethyl-8-(1-D-ribityl)lumazine:6,7-dimethyl-8-(1-D-ribityl)lumazine 2,3-butanediyltransferase | H+ + 2 6-7-Dimethyl-8--1-D-ribityllumazine => Riboflavin + 4--1-D-Ribitylamino-5-aminouracil | cytosol | 2.5.1.9 | 1423817_._3_._peg_._748 | -
ATP:riboflavin 5'-phosphotransferase | ATP + Riboflavin <=> ADP + FMN + H+ | cytosol | 2.7.1.26 | (1423817_._3_._peg_._1419 or 1423817_._3_._peg_._530) and (1423817_._3_._peg_._1419 or 1423817_._3_._peg_._530) | -
ATP:FMN adenylyltransferase | ATP + FMN => PPi + FAD | cytosol | 2.7.7.2 | (1423817_._3_._peg_._1419 or 1423817_._3_._peg_._530) and (1423817_._3_._peg_._1419 or 1423817_._3_._peg_._530) | -
GTP 7,8-8,9-dihydrolase (diphosphate-forming) | 3 H2O + GTP => PPi + Formate + 3 H+ + 2,5-Diamino-6-(5'-phosphoribosylamino)-4-pyrimidineone | cytosol | 3.5.4.25 | 1423817_._3_._peg_._749 | -
2,5-Diamino-6-hydroxy-4-(5-phosphoribosylamino)-pyrimidine 2-aminohydrolase | H2O + H+ + 2,5-Diamino-6-(5'-phosphoribosylamino)-4-pyrimidineone => NH3 + 5-Amino-6--5-phosphoribosylaminouracil | cytosol | 3.5.4.26 | 1423817_._3_._peg_._747 and 1423817_._3_._peg_._747 | -
5-amino-6-(5-phosphoribitylamino)uracil:NADP+ 1'-oxidoreductase | NADP + 5-Amino-6--5-phosphoribitylaminouracil <=> NADPH + H+ + 5-Amino-6--5-phosphoribosylaminouracil | cytosol | 1.1.1.193 | 1423817_._3_._peg_._747 or 1423817_._3_._peg_._747 | -

Genes: 1423817_._3_._peg_._749, 1423817_._3_._peg_._1419, 1423817_._3_._peg_._530, 1423817_._3_._peg_._750, 1423817_._3_._peg_._748, 1423817_._3_._peg_._747